De Novo Triacylglycerol Biosynthesis TG(18:3(6Z,9Z,12Z)/18:3(9Z,12Z,15Z)/22:5(4Z,7Z,10Z,13Z,16Z)) (SMP0024659, PW025534)

Organism: Homo sapiens
Category: Metabolic

Description
A triglyceride (TG, triacylglycerol, TAG, or triacylglyceride) is an ester derived from glycerol and three fatty acids. Triglycerides are the main constituents of body fat in humans and other animals, as well as vegetable fat. They are also present in the blood to enable the bidirectional transference of adipose fat and blood glucose from the liver, and are a major component of human skin oils. (Wikipedia) De novo biosynthesis of triglycerides is also known as the phosphatidic acid pathway, and it is mainly associated with the liver and adipose tissue. All membrane-localized enzymes are coloured dark green in the image. First, dihydroxyacetone phosphate (or glycerone phosphate) from glycolysis is used by the cytosolic enzyme glycerol-3-phosphate dehydrogenase [NAD(+)] to synthesize sn-glycerol 3-phosphate. Second, the mitochondrial outer membrane enzyme glycerol-3-phosphate acyltransferase esterifies an acyl-group to the sn-1 position of sn-glycerol 3-phosphate to form 1-acyl-sn-glycerol 3-phosphate (lysophosphatidic acid or LPA). The next three steps are localized to the endoplasmic reticulum membrane. The enzyme 1-acyl-sn-glycerol-3-phosphate acyltransferase converts LPA into phosphatidic acid (1,2-diacyl-sn-glycerol 3-phosphate) by esterifying an acyl-group to the sn-2 position of the glycerol backbone. Next, magnesium-dependent phosphatidate phosphatase catalyzes the conversion of phosphatidic acid into diacylglycerol. Last, the enzyme diacylglycerol O-acyltransferase synthesizes triacylglycerol from diacylglycerol and a fatty acyl-CoA.

Steps
1. NADH + Dihydroxyacetone phosphate + Hydrogen Ion => NAD + Glycerol 3-phosphate; catalyst: Glycerol-3-phosphate dehydrogenase [NAD(+)], cytoplasmic (GPD1)
2. gamma-Linolenoyl-CoA + Glycerol 3-phosphate => Coenzyme A + LPA(18:3(6Z,9Z,12Z)/0:0); catalyst: Glycerol-3-phosphate acyltransferase 1, mitochondrial (GPAM)
3. alpha-Linolenoyl-CoA + LPA(18:3(6Z,9Z,12Z)/0:0) => Coenzyme A + PA(18:3(6Z,9Z,12Z)/18:3(9Z,12Z,15Z)); catalyst: 1-acyl-sn-glycerol-3-phosphate acyltransferase alpha (AGPAT1)
4. Water + PA(18:3(6Z,9Z,12Z)/18:3(9Z,12Z,15Z)) => DG(18:3(6Z,9Z,12Z)/18:3(9Z,12Z,15Z)/0:0) + Phosphate; catalyst: Phosphatidate phosphatase LPIN1 (LPIN1)
5. Osbondoyl-CoA + DG(18:3(6Z,9Z,12Z)/18:3(9Z,12Z,15Z)/0:0) => Coenzyme A + TG(18:3(6Z,9Z,12Z)/18:3(9Z,12Z,15Z)/22:5(4Z,7Z,10Z,13Z,16Z)); catalyst: Diacylglycerol O-acyltransferase 1 (DGAT1)

Linked pathways
Glycolysis via Dihydroxyacetone phosphate

Proteins
Glycerol-3-phosphate acyltransferase 1, mitochondrial (GPAM, Q9HCL2); Glycerol-3-phosphate dehydrogenase [NAD(+)], cytoplasmic (GPD1, P21695); 1-acyl-sn-glycerol-3-phosphate acyltransferase alpha (AGPAT1, Q99943); Diacylglycerol O-acyltransferase 1 (DGAT1, O75907); Phosphatidate phosphatase LPIN1 (LPIN1, Q14693)

Metabolites
Coenzyme A; DG(18:3(6Z,9Z,12Z)/18:3(9Z,12Z,15Z)/0:0); Dihydroxyacetone phosphate; Glycerol 3-phosphate; Hydrogen Ion; LPA(18:3(6Z,9Z,12Z)/0:0); NAD; NADH; Osbondoyl-CoA; PA(18:3(6Z,9Z,12Z)/18:3(9Z,12Z,15Z)); Phosphate; TG(18:3(6Z,9Z,12Z)/18:3(9Z,12Z,15Z)/22:5(4Z,7Z,10Z,13Z,16Z)); Water; alpha-Linolenoyl-CoA; gamma-Linolenoyl-CoA

References
PMID 18238778, PMID 21873652, PMID 16214399, PMID 8944226, PMID 24549054, PMID 7772607, PMID 14702039, PMID 17974005